One subsystem of Gut microbiome atlas model msp_0107, a genome-scale metabolic model of Anaerostipes hadrus 1 (metagenomic species pangenome msp_0107): 25 reactions.
The model file names no subsystems; reactions are grouped by the subsystem or pathway that their identifiers have in BiGG, VMH, KEGG or MetaCyc, so a group may be only a fragment of its pathway.

reaction | equation | compartment | EC | gene rule | PMID
UDPglucose 4-epimerase | UDP-glucose <=> UDP-galactose | cytosol | 5.1.3.2 | - | -
UDP-D-galactopyranose furanomutase | UDP-galactose <=> UDP-D-galacto-1,4-furanose | cytosol | 5.4.99.9 | - | -
UDPglucose:alpha-D-galactose-1-phosphate uridylyltransferase | UDP-glucose + D-Galactose 1-phosphate <=> UDP-galactose + Glucose-1-phosphate | cytosol | 2.7.7.12 | - | -
Galactosylglycerol galactohydrolase | H2O + Galactosylglycerol => Glycerol + Galactose | cytosol | 3.2.1.22 | - | -
ATP:D-galactose 1-phosphotransferase | ATP + Galactose => ADP + D-Galactose 1-phosphate | cytosol | 2.7.1.6 | - | -
D-Galactose:oxygen 6-oxidoreductase | H2O + O2 + Galactose => H2O2 + H+ + D-Galactonate | cytosol | 1.1.3.9 | - | -
1-alpha-D-Galactosyl-myo-inositol galactohydrolase | H2O + Galactinol => Galactose + L-Inositol | cytosol | 3.2.1.22 | - | -
Epimelibiose galactohydrolase | H2O + Epimelibiose => Galactose + D-Mannose | cytosol | 3.2.1.22 | - | -
Melibiitol galactohydrolase | H2O + Melibiitol => Galactose + Sorbitol | cytosol | 3.2.1.22 | - | -
ATP:D-tagatose-6-phosphate 1-phosphotransferase | ATP + D-Tagatose 6-phosphate => ADP + D-Tagatose 1,6-biphosphate | cytosol | 2.7.1.11, 2.7.1.144, 2.7.1.145, 2.7.1.56 | - | -
D-Tagatose 1,6-bisphosphate triosephosphate lyase | D-Tagatose 1,6-biphosphate <=> Glycerone-phosphate + Glyceraldehyde3-phosphate | cytosol | 4.1.2.40 | - | -
ITP:D-Tagatose 6-phosphate 1-phosphotransferase | ITP + D-Tagatose 6-phosphate <=> IDP + D-Tagatose 1,6-biphosphate | cytosol | 2.7.1.11 | - | -
CTP:D-Tagatose 6-phosphate 1-phosphotransferase | CTP + D-Tagatose 6-phosphate => CDP + D-Tagatose 1,6-biphosphate | cytosol | 2.7.1.11 | - | -
UTP:D-Tagatose 6-phosphate 1-phosphotransferase | UTP + D-Tagatose 6-phosphate => UDP + D-Tagatose 1,6-biphosphate | cytosol | 2.7.1.11 | - | -
Lactose 6-phosphate 6-phosphogalactohydrolase | H2O + Lactose-6-phosphate => beta-D-Glucose + 6-Phospho-D-galactose | cytosol | 3.2.1.85 | - | -
a-galactosidase (stachyose) | H2O + Stachyose => Galactose + Melitose | cytosol | 3.2.1.22 | - | -
Raffinose galactohydrolase | H2O + Melitose => Sucrose + Galactose | cytosol | 3.2.1.22 | - | -
alpha-D-Glucoside glucohydrolase | H2O + Sucrose => D-Glucose + D-Fructose | cytosol | 3.2.1.20, 3.2.1.26, 3.2.1.48 | - | -
Raffinose fructohydrolase | H2O + Melitose => D-Fructose + Melibiose | cytosol | 3.2.1.26 | - | -
alpha-D-Glucoside glucohydrolase | H2O + Melibiose => D-Glucose + Galactose | cytosol | 3.2.1.20, 3.2.1.22 | - | -
Stachyose fructohydrolase | H2O + Stachyose => D-Fructose + Manninotriose | cytosol | 3.2.1.26 | - | -
rxn03838 | H2O + Manninotriose => Galactose + Melibiose | cytosol | 3.2.1.22 | - | -
Protein-N(pai)-phosphohistidine:sugar N(pai)-phosphotransferase | H+ + Dulcose + Protein N-pros-phosphohistidine => Galactitol 1-phosphate + Protein histidine | cytosol | 2.7.1.69 | - | -
Protein-N(pai)-phosphohistidine:N-Acetyl-D-galactosamine | H+ + N-Acetyl-D-chondrosamine + Protein N-pros-phosphohistidine => N-Acetyl-D-galactosamine 6-phosphate + Protein histidine | cytosol | 2.7.1.69 | - | -
Protein-N(pai)-phosphohistidine:D-Galactosamine | H+ + D-Chondrosamine + Protein N-pros-phosphohistidine => D-Galactosamine 6-phosphate + Protein histidine | cytosol | 2.7.1.69 | - | -

Subsystem: Galactose metabolism